ZS_bin_11_pep (JianfengLiu1/Biohydrogen_GEMs_iMeta), a genome-scale metabolic model of an organism or community that the file does not name: subsystems with one or two reactions
The model file names no subsystems; reactions are grouped by the subsystem or pathway that their identifiers have in BiGG, VMH, KEGG or MetaCyc, so a group may be only a fragment of its pathway.

1. 2-dehydropantoate formaldehyde-lyase (3-methyl-2-oxobutanoate-forming), EC 2.1.2.11, 4.1.2.12
   2-Dehydropantoate ⇌ 3-Methyl-2-oxobutanoate + Formaldehyde  (cytosol)
   Genes: ZS_bin_11_GM000442
Subsystem: Pantothenate and CoA biosynthesis

1. Aldehyde dehydrogenase  4 hydroxyphenylacetaldehyde  NAD, EC 1.2.1.53
   4-Hydroxyphenylacetaldehyde + H2O + NAD+ ⇌ 4-Hydroxyphenylacetate + 2 H+ + NADH  (cytosol)
   Genes: ZS_bin_11_GM000664
Subsystem: Aromatic Acid Breakdown

1. Acid phosphatase (FMN), EC 3.1.3.102, 3.1.3.2
   FMN C17H19N4O9P + H2O → Phosphate + Riboflavin C17H20N4O6  (cytosol)
   Genes: ZS_bin_11_GM000528
2. Dimethylbenzimidazole-riboflavin conversion
   5,6-Dimethylbenzimidazole + H2O + Ammonium + Nicotinate D-ribonucleotide + 3 O2 → 3 Formate + 5 H+ + Phosphate + Riboflavin C17H20N4O6  (cytosol)
Subsystem: Riboflavin metabolism

1. Acetyl-CoA synthase (propionate), EC 6.2.1.17
   ATP + CoA + Propionate (n-C3:0) → AMP + Propanoyl-CoA + Diphosphate  (cytosol)
   Genes: ZS_bin_11_GM000108
2. Propionyl-CoA carboxylase, EC 6.4.1.3
   ATP + Bicarbonate + Propanoyl-CoA → ADP + H+ + (S)-Methylmalonyl-CoA + Phosphate  (cytosol)
   Genes: ZS_bin_11_GM000921
Subsystem: Propanoate metabolism

1. O3-Acetyl-L-serine acetate-lyase (adding hydrogen sulfide), cytosol, EC 2.5.1.47
   O-Acetyl-L-serine + Selenide → Acetate + Selenocysteine  (cytosol)
2. Selenocysteine lyase (nadph)
   NADPH + Selenocysteine → L-Alanine + NADP+ + Selenide  (cytosol)
   Genes: ZS_bin_11_GM000718
Subsystem: Selenoamino acid metabolism

1. Adenylate kinase (d form)
   DAMP + DATP ⇌ 2 DADP  (cytosol)
   Genes: ZS_bin_11_GM000050
Subsystem: Nucleotides

1. 2 aminoethylphosphonate pyruvate transaminase, EC 2.6.1.37
   2-Aminoethylphosphonate + Pyruvate → Phosphonoacetaldehyde + L-Alanine + H+  (cytosol)
Subsystem: aminophosphonate metabolism

1. Phosphoribosylaminoimidazole carboxylase, EC 4.1.1.21
   5-amino-1-(5-phospho-D-ribosyl)imidazole + CO2 ⇌ 5-amino-1-(5-phospho-D-ribosyl)imidazole-4-carboxylate + H+  (cytosol)
   Genes: ZS_bin_11_GM001050
Subsystem: IMP Biosynthesis

1. Alcohol dehydrogenase  glycerol  NADP, EC 1.1.1.2, 1.1.1.21, 1.1.1.372, 1.1.1.72
   D-Glyceraldehyde + H+ + NADPH ⇌ Glycerol + NADP+  (cytosol)
   Genes: ZS_bin_11_GM000495
2. D-Glyceraldehyde dehydrogenase, EC 1.2.1.3
   D-Glyceraldehyde + H2O + NAD+ → (R)-Glycerate + 2 H+ + NADH  (cytosol)
   Genes: ZS_bin_11_GM000664
Subsystem: Glycerolipid metabolism

1. Aminoacetaldehyde oxidation
   Aminoacetaldehyde + H2O + NAD+ ⇌ Glycine + 2 H+ + NADH  (cytosol)
2. PAPSSH, EC 3.6.2.2
   2 H+ + Adenosine 3',5'-bisphosphate + Sulfate ⇌ H2O + 3'-Phosphoadenylyl sulfate  (cytosol)
Subsystem: Sulfur metabolism

1. ATP:pantetheine-4'-phosphate adenylyltransferase, EC 2.7.7.3
   ATP + H+ + Pantetheine 4'-phosphate → Dephospho-CoA + Diphosphate  (cytosol)
Subsystem: Cofactor and Prosthetic Group Biosynthesis, Pantothenate and CoA Biosynthesis

1. Arginase, EC 3.5.3.1
   L-Arginine + H2O → Ornithine + Urea  (cytosol)
   Genes: ZS_bin_11_GM000839
Subsystem: Urea cycle/amino group metabolism

1. BUTCT2
   Acetoacetate + Butanoyl-CoA → Acetoacetyl-CoA + Butyrate (n-C4:0)  (cytosol)
   Genes: ZS_bin_11_GM000872 and ZS_bin_11_GM000873
Subsystem: Lysine degradation

1. Catalase, EC 1.11.1.21, 1.11.1.6
   2 Hydrogen peroxide → 2 H2O + O2  (cytosol)
   Genes: ZS_bin_11_GM000193
Subsystem: ROS Detoxification

1. Cellobiose phosphorylase, EC 2.4.1.20
   Cellobiose + Phosphate ⇌ D-Glucose 1-phosphate + D-Glucose  (cytosol)
   Genes: ZS_bin_11_GM000603
Subsystem: Cellulose Metabolism

1. Choline dehydrogenase, EC 1.1.1.1
   Choline + NAD+ → Betaine aldehyde + H+ + NADH  (cytosol)
   Genes: ZS_bin_11_GM000495
Subsystem: Other Amino Acid Metabolism

1. Stearoyl CoA desaturase  n C180CoA   n C181CoA, EC 1.14.19.1
   H+ + NADPH + O2 + Stearoyl-CoA (n-C18:0CoA) → 2 H2O + NADP+ + Octadecenoyl-CoA (n-C18:1CoA)  (cytosol)
2. FAO11
   ATP + 8 CoA + 6 FAD + 7 H2O + Hexadecenoate (n-C16:1) + 7 NAD+ → 8 Acetyl-CoA + AMP + 6 FADH2 + 7 H+ + 7 NADH + Diphosphate  (cytosol)
Subsystem: Fatty Acid Metabolism

1. Dihydrodipicolinate reductase (NADH) reversible, EC 1.3.1.26
   2,3-Dihydrodipicolinate + H+ + NADH → NAD+ + 2,3,4,5-Tetrahydrodipicolinate  (cytosol)
Subsystem: Lysine biosynthesis

1. Menaquinone:FAD oxidoreductase
   FADH2 + Menaquinone 8 → FAD + Menaquinol 8  (cytosol)
   Genes: ZS_bin_11_GM001036
Subsystem: Energy Metabolism

1. Ferripyoverdine complex formation  P putida KT2440 specific
   Iron (Fe3+) + Pyoverdine P putida specific ⇌ Ferrypyoverdine P putida KT2440 specific  (extracellular space)
   Genes: none (spontaneous)
Subsystem: Iron uptake and metabolism

1. FGFT_1
   N1-(5-Phospho-D-ribosyl)glycinamide + H2O + 5,10-Methenyltetrahydrofolate → N2-Formyl-N1-(5-phospho-D-ribosyl)glycinamide + 2 H+ + 5,6,7,8-Tetrahydrofolate  (cytosol)
   Genes: ZS_bin_11_GM001047
2. Glycine cleavage complex, EC 2.1.2.10
   S Aminomethyldihydrolipoylprotein CH6NS2X + 5,6,7,8-Tetrahydrofolate → Dihydrolipolprotein H2S2X + 5,10-Methylenetetrahydrofolate + Ammonium  (cytosol)
   Genes: ZS_bin_11_GM000478 or ZS_bin_11_GM000480
Subsystem: One carbon pool by folate

1. FORAMD, EC 3.5.1.49
   Formamide + H2O → Formate + Ammonium  (cytosol)
2. B phosphoglucomutase, EC 5.4.2.6
   Beta D glucose 6 phosphate ⇌ Beta D Glucose 1 phosphate  (cytosol)
   Genes: ZS_bin_11_GM000296
Subsystem: Carbohydrates and related molecules

1. Farnesyltranstransferase, EC 2.5.1.29
   Farnesyl diphosphate + Isopentenyl diphosphate → Geranylgeranyl diphosphate + Diphosphate  (cytosol)
   Genes: ZS_bin_11_GM001021 or ZS_bin_11_GM001355
Subsystem: Cholesterol metabolism

1. FUCpts
   L-fuculose [extracellular space] + Phosphoenolpyruvate [cytosol] → L-Fuculose 1-phosphate [cytosol] + Pyruvate [cytosol]
Subsystem: PEP-dependent transporter

1. Glutamate dehydrogenase  NAD, EC 1.4.1.2, 1.4.1.3, 1.4.1.4
   L-Glutamate + H2O + NAD+ ⇌ 2-Oxoglutarate + H+ + NADH + Ammonium  (cytosol)
   Genes: ZS_bin_11_GM001212
2. Glutamine synthetase, EC 6.3.1.2
   ATP + L-Glutamate + Ammonium → ADP + L-Glutamine + H+ + Phosphate  (cytosol)
Subsystem: Glutamate metabolism

1. Glycerate kinase, EC 2.7.1.31
   ATP + (R)-Glycerate → 3-Phospho-D-glycerate + ADP + H+  (cytosol)
2. Glycolate dehydrogenase (NAD), EC 1.1.1.26, 1.1.1.29, 1.1.1.79
   Glyoxylate + H+ + NADH → Glycolate + NAD+  (cytosol)
   Genes: ZS_bin_11_GM000593
Subsystem: Glyoxylate Metabolism

1. Hydroxylamine reductase, EC 1.7.1.10, 1.7.99.1
   2 H+ + Hydroxylamine + NADH ⇌ H2O + NAD+ + Ammonium  (cytosol)
   Genes: ZS_bin_11_GM000628
Subsystem: Nitrite metabolism

1. (3R)-3-Hydroxybutanoyl-CoA hydro-lyase, EC 4.2.1.55
   (R)-3-Hydroxybutyryl-CoA ⇌ Crotonoyl-CoA + H2O  (cytosol)
   Genes: ZS_bin_11_GM000953 or ZS_bin_11_GM001030
Subsystem: Glyoxylate and dicarboxylate metabolism

1. Trans-hexaprenyltranstransferase, EC 2.5.1.-
   All trans Hexaprenyl diphosphate + Isopentenyl diphosphate → All-trans-Heptaprenyl diphosphate + Diphosphate  (cytosol)
   Genes: ZS_bin_11_GM001355
Subsystem: Teichoic acid biosynthesis

1. Isocitrate dehydrogenase (NAD), EC 1.1.1.286, 1.1.1.41
   Isocitrate + NAD+ ⇌ 2-Oxoglutarate + CO2 + NADH  (cytosol)
   Genes: ZS_bin_11_GM001177
Subsystem: Citrate cycle (TCA cycle)

1. IPDPUDCT
   Geranylgeranyl diphosphate + 7 Isopentenyl diphosphate + H+ → 7 Diphosphate + Undecaprenyl diphosphate  (cytosol)
Subsystem: Polyprenyl Metabolism

1. Ketol-acid reductoisomerase
   (S)-2-Aceto-2-hydroxybutanoate → (R)-3-Hydroxy-3-methyl-2-oxopentanoate  (cytosol)
   Genes: ZS_bin_11_GM000954
2. Ketol-acid reductoisomerase, (R)-2,3-Dihydroxy-3-methylpentanoate forming
   (R)-3-Hydroxy-3-methyl-2-oxopentanoate + H+ + NADPH → (R)-2,3-Dihydroxy-3-methylpentanoate + NADP+  (cytosol)
   Genes: ZS_bin_11_GM000954
Subsystem: Amino acid metabolism: Valine, Leucine and Isoleucine biosynthesis

1. B-ketoacyl synthetase (n-C18:1)
   Acetyl-CoA + 22 H+ + 8 Malonyl CoA + 15 NADPH → 8 CO2 + 9 CoA + 7 H2O + 15 NADP+ + Octadecenoate (n-C18:1)  (cytosol)
   Genes: (ZS_bin_11_GM000651 and ZS_bin_11_GM000653 and ZS_bin_11_GM000654 and ZS_bin_11_GM000655) or (ZS_bin_11_GM000653 and ZS_bin_11_GM000654 and ZS_bin_11_GM000655 and ZS_bin_11_GM000656)
2. B-ketoacyl synthetase (n-C16:1)
   Acetyl-CoA + 19 H+ + 7 Malonyl CoA + 13 NADPH → 7 CO2 + 8 CoA + 6 H2O + Hexadecenoate (n-C16:1) + 13 NADP+  (cytosol)
   Genes: (ZS_bin_11_GM000651 and ZS_bin_11_GM000653 and ZS_bin_11_GM000654 and ZS_bin_11_GM000655) or (ZS_bin_11_GM000653 and ZS_bin_11_GM000654 and ZS_bin_11_GM000655 and ZS_bin_11_GM000656)
Subsystem: Fatty acid synthesis

1. B-ketoacyl synthetase (palmitate, n-C16:0), EC 2.3.1.41, 2.3.1.85
   Acetyl-CoA + 20 H+ + 7 Malonyl CoA + 14 NADPH → 7 CO2 + 8 CoA + 6 H2O + Hexadecanoate (n-C16:0) + 14 NADP+  (cytosol)
   Genes: ZS_bin_11_GM000651 or (ZS_bin_11_GM000653 and ZS_bin_11_GM000654 and ZS_bin_11_GM000655) or (ZS_bin_11_GM000653 and ZS_bin_11_GM000654 and ZS_bin_11_GM000655 and ZS_bin_11_GM000656)
Subsystem: Fatty acid elongation

1. MALt3r
   H+ [extracellular space] + L-Malate [cytosol] → H+ [cytosol] + L-Malate [extracellular space]
   Genes: ZS_bin_11_GM000227 or ZS_bin_11_GM000552
Subsystem: Secondary transporters

1. METRR
   L-Methionine ⇌ D-Methionine  (cytosol)
   Genes: ZS_bin_11_GM000942
2. CYST_II
   Hydrogen sulfide + O-Phospho-L-serine → L-Cysteine + Phosphate  (cytosol)
Subsystem: Cysteine and methionine metabolism

1. Methylglyoxal synthase, EC 4.2.3.3
   Dihydroxyacetone phosphate → Methylglyoxal + Phosphate  (cytosol)
   Genes: none (spontaneous)
Subsystem: Methylglyoxal Metabolism

1. MYCTR
   2 Mycothiol (reduced) + NADP+ ⇌ H+ + Mycothiol (oxidized - dimer) + NADPH  (cytosol)
   Genes: ZS_bin_11_GM000366
2. MYCTR2
   Oxidized glutathione + 2 Mycothiol (reduced) → 2 Reduced glutathione + Mycothiol (oxidized - dimer)  (cytosol)
   Genes: ZS_bin_11_GM000366
Subsystem: Redox Metabolism

1. NADH dehydrogenase  Menaquinone 7  no proton
   H+ + Menaquinone 7 + NADH → Menaquinol 7 + NAD+  (cytosol)
   Genes: ZS_bin_11_GM001354
2. Nitrate reductase
   2 H+ [cytosol] + Menaquinol 7 [cytosol] + Nitrate [cytosol] → H2O [cytosol] + 2 H+ [extracellular space] + Menaquinone 7 [cytosol] + Nitrite [cytosol]
   Genes: ZS_bin_11_GM000394
Subsystem: Membrane bioenergetics

1. Ammomnium proton dissociation
   H+ + Ammonia ⇌ Ammonium  (cytosol)
   Genes: none (spontaneous)
Subsystem: Other

1. NO3abc
   ATP [cytosol] + H2O [cytosol] + Nitrate [extracellular space] → ADP [cytosol] + H+ [cytosol] + Nitrate [cytosol] + Phosphate [cytosol]
   Genes: ZS_bin_11_GM000187
2. L-threonine transport via ABC system
   ATP [cytosol] + H2O [cytosol] + L-Threonine [extracellular space] → ADP [cytosol] + H+ [cytosol] + Phosphate [cytosol] + L-Threonine [cytosol]
   Genes: ZS_bin_11_GM000166 and ZS_bin_11_GM000167 and ZS_bin_11_GM000915 and ZS_bin_11_GM000916
Subsystem: ATP-driven transport

1. Nucleoside-triphosphatase (ATP), EC 3.6.1.15, 3.6.1.3, 3.6.1.5, 3.6.1.8, 3.6.3.1, 3.6.3.10, 3.6.3.11, 3.6.3.12, 3.6.3.14, 3.6.3.15, 3.6.3.16, 3.6.3.17, 3.6.3.18, 3.6.3.19, 3.6.3.2, 3.6.3.20, 3.6.3.21, 3.6.3.22, 3.6.3.23, 3.6.3.24, 3.6.3.25, 3.6.3.26, 3.6.3.27, 3.6.3.28, 3.6.3.29, 3.6.3.3, 3.6.3.30, 3.6.3.31, 3.6.3.32, 3.6.3.33, 3.6.3.34, 3.6.3.35, 3.6.3.36, 3.6.3.37, 3.6.3.38, 3.6.3.39, 3.6.3.4, 3.6.3.40, 3.6.3.41, 3.6.3.42, 3.6.3.43, 3.6.3.44, 3.6.3.46, 3.6.3.47, 3.6.3.48, 3.6.3.49, 3.6.3.5, 3.6.3.50, 3.6.3.51, 3.6.3.52, 3.6.3.53, 3.6.3.54, 3.6.3.6, 3.6.3.7, 3.6.3.8, 3.6.3.9, 3.6.4.1, 3.6.4.10, 3.6.4.11, 3.6.4.12, 3.6.4.13, 3.6.4.2, 3.6.4.3, 3.6.4.4, 3.6.4.5, 3.6.4.6, 3.6.4.7, 3.6.4.8, 3.6.4.9
   ATP + H2O → ADP + H+ + Phosphate  (cytosol)
   Genes: ZS_bin_11_GM000903
2. ATP maintenance requirement, EC 3.6.1.15, 3.6.1.3, 3.6.1.5
   ATP + H2O → ADP + H+ + Phosphate  (cytosol)
Subsystem: Biomass and maintenance functions

1. R05611
   All-trans-Heptaprenyl diphosphate + Isopentenyl diphosphate → All-trans-Octaprenyl diphosphate + Diphosphate  (cytosol)
Subsystem: Ubiquinone and other terpenoid-quinone biosynthesis

1. Pyruvate carboxylase, EC 6.4.1.1
   ATP + Bicarbonate + Pyruvate → ADP + H+ + Oxaloacetate + Phosphate  (cytosol)
   Genes: ZS_bin_11_GM000589
Subsystem: TCA cycle

1. PHHL2
   Phosphonoacetaldehyde + H2O + H+ + NAD+ → NADH + Phosphonoacetate  (cytosol)
   Genes: ZS_bin_11_GM000664
2. PHHL
   H2O + Phosphonoacetate ⇌ Acetate + 3 H+ + Phosphate  (cytosol)
Subsystem: Phosphonate and phosphate metabolism

1. Phosphoribosylaminoimidazole synthetase, EC 6.3.3.1
   ATP + 2-(Formamido)-N1-(5-phospho-D-ribosyl)acetamidine → ADP + 5-amino-1-(5-phospho-D-ribosyl)imidazole + H+ + Phosphate  (cytosol)
   Genes: ZS_bin_11_GM001048
Subsystem: Nucleotides and nucleic acids

1. Putrescine Transaminase  pyruvate
   Putrescine + Pyruvate → 4-Aminobutanal + L-Alanine  (cytosol)
   Genes: ZS_bin_11_GM001078
Subsystem: Alternate Carbon and Nitrogen source, Amines and Polyamines Metabolism

1. Succinate:fumarate antiporter
   Fumarate [extracellular space] + Succinate [cytosol] ⇌ Fumarate [cytosol] + Succinate [extracellular space]
Subsystem: FUM transport

1. Sulfite reductase  NADPH2, EC 1.8.1.2
   3 H2O + Hydrogen sulfide + 3 NADP+ ⇌ 5 H+ + 3 NADPH + Sulfite  (cytosol)
Subsystem: Phosphate and sulfur

1. Thiamine diphosphokinase, EC 2.7.6.2
   ATP + Thiamin → AMP + H+ + Thiamine diphosphate  (cytosol)
   Genes: ZS_bin_11_GM000362
Subsystem: Thiamine metabolism

1. UDP-N-acetyl-D-glucosamine 2-epimerase (Hydrolysis), EC 3.2.1.183, 5.1.3.14, 5.1.3.7
   H2O + UDP-N-acetyl-D-glucosamine ⇌ N-Acetyl-D-mannosamine + H+ + UDP  (cytosol)
   Genes: ZS_bin_11_GM000205
Subsystem: Aminosugar metabolism

1. UAGHD
   H+ + NADH + UDP-N-acetyl-3-O-(1-carboxyvinyl)-D-glucosamine → NAD+ + UDP-N-acetylmuramate  (cytosol)
   Genes: ZS_bin_11_GM000583
Subsystem: Amino sugar and nucleotide sugar metabolism

1. Cation Diffusion Facilitator (Cdf) Tcdb:2.A.4.2.3
   Zinc [extracellular space] → Zinc [cytosol]
   Genes: ZS_bin_11_GM000035 or ZS_bin_11_GM000584
Subsystem: Channel-type facilitator

1. Formate Dehydrogenase(Ferredoxin dependent)
   CO2 + Ferredoxin (reduced form 4:2) + H+ ⇌ Ferredoxin (oxidized form 4:2) + Formate  (cytosol)
Subsystem: Wood Ljungadhl Pathway

1. 4 hydroxy benzyl alcohol dehydrogenase
   4-Hydroxy-benzyl alcohol + NAD+ ⇌ 4-Hydroxybenzaldehyde + H+ + NADH  (cytosol)
Subsystem: Cofactor and Prosthetic Group Biosynthesis, Thiamine Metabolism

1. DHR_1
   N-Carbamoyl-L-aspartate + H+ ⇌ (S)-Dihydroorotate + H2O  (cytosol)
Subsystem: Pyrimidine metabolism (De novo)